Methane metabolism in Gardnerella vaginalis
Subsystem of 2702.453 (emmamglass/bacterialvaginosis_interactions), a genome-scale metabolic model of Gardnerella vaginalis. It holds 3 reactions and 3 genes.
The model file names no subsystems; reactions are grouped by the subsystem or pathway that their identifiers have in BiGG, VMH, KEGG or MetaCyc, so a group may be only a fragment of its pathway.
The model names genes by KEGG entries, such as emt:CPZ25_004365. These are probably homologs, not this organism's own genes.

1. 5,10-methylenetetrahydromethanopterin:glycine hydroxymethyltransferase (rxn15964_c), EC 2.1.2.-, 2.1.2.1
   H4MPT + L-Serine ⇌ 5,10-Methylenetetrahydromethanopterin + H2O + Glycine  (cytosol)
   Genes: emt:CPZ25_004365

2. Fructose-Bisphosphate Aldolase, Putative (rxn31335_c), EC 4.1.2.13
   Glycerone-phosphate + Glyceraldehyde3-phosphate ⇌ D-fructose-1,6-bisphosphate  (cytosol)
   Genes: gva:HMPREF0424_0114

3. carbon-monoxide,water:ferredoxin oxidoreductase (rxn33380_c), EC 1.2.7.4
   CO2 + 3 H+ + Reducedferredoxin ⇌ CO + H2O + Oxidizedferredoxin  (cytosol)
   Genes: cthm:CFE_0172

Genes: emt:CPZ25_004365, gva:HMPREF0424_0114, cthm:CFE_0172